De Novo Triacylglycerol Biosynthesis TG(20:0/18:1(9Z)/14:1(9Z)) (SMP0019093, PW019968)

Organism: Homo sapiens
Category: Metabolite Pathway / Metabolic

Description
A triglyceride (TG, triacylglycerol, TAG, or triacylglyceride) is an ester derived from glycerol and three fatty acids. Triglycerides are the main constituents of body fat in humans and other animals, as well as vegetable fat. They are also present in the blood to enable the bidirectional transference of adipose fat and blood glucose from the liver, and are a major component of human skin oils. (Wikipedia) De novo biosynthesis of triglycerides is also known as the phosphatidic acid pathway, and it is mainly associated with the liver and adipose tissue. All membrane-localized enzymes are coloured dark green in the image. First, dihydroxyacetone phosphate (or glycerone phosphate) from glycolysis is used by the cytosolic enzyme glycerol-3-phosphate dehydrogenase [NAD(+)] to synthesize sn-glycerol 3-phosphate. Second, the mitochondrial outer membrane enzyme glycerol-3-phosphate acyltransferase esterifies an acyl-group to the sn-1 position of sn-glycerol 3-phosphate to form 1-acyl-sn-glycerol 3-phosphate (lysophosphatidic acid or LPA). The next three steps are localized to the endoplasmic reticulum membrane. The enzyme 1-acyl-sn-glycerol-3-phosphate acyltransferase converts LPA into phosphatidic acid (1,2-diacyl-sn-glycerol 3-phosphate) by esterifying an acyl-group to the sn-2 position of the glycerol backbone. Next, magnesium-dependent phosphatidate phosphatase catalyzes the conversion of phosphatidic acid into diacylglycerol. Last, the enzyme diacylglycerol O-acyltransferase synthesizes triacylglycerol from diacylglycerol and a fatty acyl-CoA.

Steps
1. NADH + Dihydroxyacetone phosphate + Hydrogen Ion => NAD + Glycerol 3-phosphate; catalyst: Glycerol-3-phosphate dehydrogenase [NAD(+)], cytoplasmic (GPD1)
2. Eicosanoyl-CoA + Glycerol 3-phosphate => Coenzyme A + LPA(20:0/0:0); catalyst: Glycerol-3-phosphate acyltransferase 1, mitochondrial (GPAM)
3. LPA(20:0/0:0) + Oleoyl-CoA => Coenzyme A + PA(20:0/18:1(9Z)); catalyst: 1-acyl-sn-glycerol-3-phosphate acyltransferase alpha (AGPAT1)
4. Water + PA(20:0/18:1(9Z)) => DG(20:0/18:1(9Z)/0:0) + Phosphate; catalyst: Phosphatidate phosphatase LPIN1 (LPIN1)
5. Myristoleoyl-CoA + DG(20:0/18:1(9Z)/0:0) => Coenzyme A + TG(20:0/18:1(9Z)/14:1(9Z)); catalyst: Diacylglycerol O-acyltransferase 1 (DGAT1)

Linked pathways
Glycolysis via Dihydroxyacetone phosphate

Proteins
Glycerol-3-phosphate acyltransferase 1, mitochondrial (GPAM, Q9HCL2); Glycerol-3-phosphate dehydrogenase [NAD(+)], cytoplasmic (GPD1, P21695); 1-acyl-sn-glycerol-3-phosphate acyltransferase alpha (AGPAT1, Q99943); Diacylglycerol O-acyltransferase 1 (DGAT1, O75907); Phosphatidate phosphatase LPIN1 (LPIN1, Q14693)

Metabolites
Coenzyme A; DG(20:0/18:1(9Z)/0:0); Dihydroxyacetone phosphate; Eicosanoyl-CoA; Glycerol 3-phosphate; Hydrogen Ion; LPA(20:0/0:0); Myristoleoyl-CoA; NAD; NADH; Oleoyl-CoA; PA(20:0/18:1(9Z)); Phosphate; TG(20:0/18:1(9Z)/14:1(9Z)); Water

References
PMID 18238778, PMID 21873652, PMID 16214399, PMID 8944226, PMID 24549054, PMID 7772607, PMID 14702039, PMID 17974005